pentose phosphate pathway (non-oxidative branch) II in Opitutus sp. GAS368
Subsystem of Opitutus_sp_GAS368 (AuReMe/HoloInteract), a genome-scale metabolic model of Opitutus sp. GAS368. It holds 5 reactions and 4 genes.

1. pyrophosphate--fructose-6-phosphate 1-phosphotransferase
   D-sedoheptulose 7-phosphate + diphosphate <=> D-sedoheptulose 1,7-bisphosphate + phosphate + H+  (cytosol)
   Genes: BLU29_RS01085

2. transketolase
   D-sedoheptulose 7-phosphate + D-glyceraldehyde 3-phosphate <=> D-ribose 5-phosphate + D-xylulose 5-phosphate  (cytosol)
   Genes: BLU29_RS00420

3. ribose 5-phosphate isomerase B
   D-ribose 5-phosphate <=> D-ribulose 5-phosphate  (cytosol)
   Genes: BLU29_RS02200

4. ribulose-phosphate 3-epimerase
   D-ribulose 5-phosphate <=> D-xylulose 5-phosphate  (cytosol)
   Genes: BLU29_RS15585

5. transketolase
   D-erythrose 4-phosphate + D-xylulose 5-phosphate <=> β-D-fructofuranose 6-phosphate + D-glyceraldehyde 3-phosphate  (cytosol)
   Genes: BLU29_RS00420